Pathway: Oxidative phosphorylation - Prochlorococcus sp. MIT 0801
KEGG pathway prm00190
Organism: Prochlorococcus sp. MIT 0801 (Prokaryotes > Bacteria > Cyanobacteriota > Prochlorococcus)
Derived from the reference map by orthology, which does not show that the pathway is active here.
Class: Metabolism > Energy metabolism

Reactions
* Ubiquinone + NADH + H+ => Ubiquinol + NAD+. Ubiquinone + NADH + H+ + 4 H+ <=> Ubiquinol + NAD+ + 4 H+ (R11945, EC 7.1.1.2). Catalysed by NAD(P)H-quinone oxidoreductase subunit 1: EW15_0248; NAD(P)H-quinone oxidoreductase subunit 2: EW15_0519; NAD(P)H-quinone oxidoreductase subunit 3: EW15_0387; NAD(P)H-quinone oxidoreductase subunit 4: EW15_0237, EW15_0691; NAD(P)H-quinone oxidoreductase subunit 4L: EW15_0245; NAD(P)H-quinone oxidoreductase subunit 5: EW15_0236; NAD(P)H-quinone oxidoreductase subunit 6: EW15_0246; NAD(P)H-quinone oxidoreductase subunit H: EW15_0261; NAD(P)H-quinone oxidoreductase subunit I: EW15_0247; NAD(P)H-quinone oxidoreductase subunit J: EW15_0385; NAD(P)H-quinone oxidoreductase subunit K: EW15_0386; NAD(P)H-quinone oxidoreductase subunit M: EW15_0232; NAD(P)H-quinone oxidoreductase subunit N: EW15_2077.

Other genes on the map
* EW15_0531: Heme O synthase [K02257; EC 2.5.1.141]
* EW15_0527: Cytochrome c oxidase polypeptide III [K02276; EC 7.1.1.9]
* EW15_0528: Cytochrome c oxidase polypeptide I [K02274; EC 7.1.1.9]
* EW15_0529: Cytochrome c oxidase polypeptide II [K02275; EC 7.1.1.9]
* EW15_0530: Heme A synthase [K02259; EC 1.17.99.9]
* EW15_1901: ATP synthase alpha chain [K02111; EC 7.1.2.2, 7.2.2.1]
* EW15_1890: ATP synthase beta chain [K02112; EC 7.1.2.2, 7.2.2.1]
* EW15_1900: ATP synthase gamma chain [K02115]
* EW15_1902: ATP synthase delta chain [K02113]
* EW15_1891: ATP synthase epsilon chain [K02114]
* EW15_1906: ATP synthase A chain [K02108]
* EW15_1903: ATP synthase B chain [K02109]
* EW15_1904: ATP synthase B' chain [K02109]
* EW15_1905: ATP synthase C chain [K02110]
* EW15_0591: Inorganic pyrophosphatasee [K01507; EC 3.6.1.1]
* EW15_0610: Inorganic pyrophosphatasee [K01507; EC 3.6.1.1]
* EW15_2263: Polyphosphate kinase [K00937; EC 2.7.4.1]

Modules complete in this genome
* NAD(P)H:quinone oxidoreductase, chloroplasts and cyanobacteria (M00145)
* Cytochrome c oxidase, prokaryotes (M00155)
* F-type ATPase, prokaryotes and chloroplasts (M00157)
